One subsystem of GCA_001025215.1 (dienerlab/2026_strain_course), a genome-scale metabolic model of an organism or community that the file does not name: 10 reactions and 3 genes.

- L-Malate <-> H2O + Fumarate in the cytosol. (S)-malate hydro-lyase (fumarate-forming) (EC 4.2.1.2), no gene assigned.
- Fumarate + Menaquinol 8 -> Succinate + Menaquinone 8 in the cytosol. fumarate reductase (EC 1.3.5.1), encoded by AP012330_1_652.
- ATP + CoA + Succinate <-> Phosphate + ADP + Succinyl-CoA in the cytosol. Succinate:CoA ligase (ADP-forming) (EC 6.2.1.5), encoded by AP012330_1_964 and AP012330_1_965.
- Succinate + Ubiquinone-8 -> Fumarate + Ubiquinol-8 in the cytosol. fumarate reductase complex (i.e. FRD, involved in anaerobic respiration, repressed in aerobic respiration) (EC 1.3.5.1), encoded by AP012330_1_652.
- Fumarate + 2-Demethylmenaquinol 8 -> Succinate + 2-Demethylmenaquinone 8 in the cytosol. fumarate reductase (EC 1.3.5.1), encoded by AP012330_1_652.
- Succinate + Ubiquinone-6 -> Fumarate + Ubiquinol-6 in the cytosol. Succinic dehydrogenase (EC 1.3.5.1), encoded by AP012330_1_652.
- Fumarate + Menaquinol6 -> Succinate + Menaquinone6 in the cytosol. fumarate reductase (EC 1.3.5.1), encoded by AP012330_1_652.
- Fumarate [cytosol] + mql7 [extracellular space] <-> Succinate [cytosol] + Menaquinone 7 [extracellular space]. succinate dehydrogenase (menaquinol 7:0 proton) (EC 1.3.5.1), encoded by AP012330_1_652.
- Fumarate [cytosol] + methymenaquinol 7 [extracellular space] -> Succinate [cytosol] + methylmenaquinone 7 [extracellular space]. succinate dehydrogenase (methylmenaquinol 7: 0proton) (EC 1.3.5.1), encoded by AP012330_1_652.
- H+ + ATP + CoA + Itaconate <-> Phosphate + ADP + Itaconyl-CoA in the cytosol. Itaconate:CoA ligase (ADP-forming) (EC 6.2.1.5), encoded by AP012330_1_964 and AP012330_1_965.

Subsystem: incomplete reductive TCA cycle